One subsystem of C_beijerinckii_13821 (DriesClose/Validation-PaRMMoSaHN), a genome-scale metabolic model of an organism or community that the file does not name: 3 reactions.

1. 3-oxoadipate:NAD+ oxidoreductase, EC 1.3.1.32
   H+ + NADH + Maleylacetate => NAD + 3-Oxoadipate  (cytosol)

2. 3-oxoadipate:NADP+ oxidoreductase, EC 1.3.1.32
   H+ + NADPH + Maleylacetate => NADP + 3-Oxoadipate  (cytosol)

3. maleylacetate reductase, EC 1.3.1.32
   H+ + NADH + 5-Methylmaleylacetate => NAD + 2-Methyl-3-oxoadipate  (cytosol)

Subsystem: chlorosalicylate degradation